# De Novo Triacylglycerol Biosynthesis TG(22:0/a-25:0/i-16:0) (SMP0102668, PW103708)

Organism: Mus musculus
Category: Metabolic

## Summary
A triglyceride (TG, triacylglycerol, TAG, or triacylglyceride) is an ester derived from glycerol and three fatty acids. Triglycerides are the main constituents of body fat in humans and other animals, as well as vegetable fat. They are also present in the blood to enable the bidirectional transference of adipose fat and blood glucose from the liver, and are a major component of human skin oils (Wikipedia). De novo biosynthesis of triglycerides is also known as the phosphatidic acid pathway, and it is mainly associated with the liver and adipose tissue. All membrane-localized enzymes are coloured dark green in the image. First, dihydroxyacetone phosphate (or glycerone phosphate) from glycolysis is used by the cytosolic enzyme glycerol-3-phosphate dehydrogenase [NAD(+)] to synthesize sn-glycerol 3-phosphate. Second, the mitochondrial outer membrane enzyme glycerol-3-phosphate acyltransferase esterifies an acyl-group to the sn-1 position of sn-glycerol 3-phosphate to form 1-acyl-sn-glycerol 3-phosphate (lysophosphatidic acid or LPA). The next three steps are localized to the endoplasmic reticulum membrane. The enzyme 1-acyl-sn-glycerol-3-phosphate acyltransferase converts LPA into phosphatidic acid (1,2-diacyl-sn-glycerol 3-phosphate) by esterifying an acyl-group to the sn-2 position of the glycerol backbone. Next, magnesium-dependent phosphatidate phosphatase catalyzes the conversion of phosphatidic acid into diacylglycerol. Last, the enzyme diacylglycerol O-acyltransferase synthesizes triacylglycerol from diacylglycerol and a fatty acyl-CoA.

## Proteins
Diacylglycerol O-acyltransferase 1 (Dgat1, Q9Z2A7); Glycerol-3-phosphate acyltransferase 1, mitochondrial (Gpam, Q61586); Phosphatidate phosphatase LPIN1 (Lpin1, Q91ZP3); 1-acyl-sn-glycerol-3-phosphate acyltransferase beta (Agpat2, Q8K3K7); Glycerol-3-phosphate dehydrogenase [NAD(+)], cytoplasmic (Gpd1, P13707)

## Metabolites
Anteisopentacosanoyl-CoA; Coenzyme A; DG(22:0/a-25:0/0:0); Dihydroxyacetone phosphate; Docosanoyl-CoA; Glycerol 3-phosphate; Hydrogen Ion; Isohexadecanoyl-CoA; LPA(22:0/0:0); NAD; NADH; PA(22:0/a-25:0); Phosphate; TG(22:0/a-25:0/i-16:0); Water

## Reactions
1. NADH + Dihydroxyacetone phosphate + Hydrogen Ion => NAD + Glycerol 3-phosphate; enzyme: Glycerol-3-phosphate dehydrogenase [NAD(+)], cytoplasmic (Gpd1)
2. Docosanoyl-CoA + Glycerol 3-phosphate => Coenzyme A + LPA(22:0/0:0); enzyme: Glycerol-3-phosphate acyltransferase 1, mitochondrial (Gpam)
3. Transport: LPA(22:0/0:0) [Mitochondrial Outer Membrane] => LPA(22:0/0:0) [Endoplasmic Reticulum Membrane]
4. Anteisopentacosanoyl-CoA + LPA(22:0/0:0) => Coenzyme A + PA(22:0/a-25:0); enzyme: 1-acyl-sn-glycerol-3-phosphate acyltransferase beta (Agpat2)
5. Water + PA(22:0/a-25:0) => DG(22:0/a-25:0/0:0) + Phosphate; enzyme: Phosphatidate phosphatase LPIN1 (Lpin1)
6. DG(22:0/a-25:0/0:0) + Isohexadecanoyl-CoA => Coenzyme A + TG(22:0/a-25:0/i-16:0); enzyme: Diacylglycerol O-acyltransferase 1 (Dgat1)

## Linked pathways
Glycolysis via Dihydroxyacetone phosphate